A KEGG organism pathway
Organism: Lactobacillus acidophilus FSI4 (Prokaryotes > Bacteria > Bacilli > Lactobacillus)
Derived from the reference map by orthology, which does not show that the pathway is active here.

Reactions:
* Propanoyl phosphate <=> Propanoyl-CoA. Propanoyl-CoA + Orthophosphate <=> Propanoyl phosphate + CoA (R00921, EC 2.3.1.8). Catalysed by phosphate acetyltransferase: eutD (SD55_0727).
* Propanoate <=> Propanoyl phosphate. ATP + Propanoate <=> ADP + Propanoyl phosphate (R01353, EC 2.7.2.1). Catalysed by acetate kinase: ackA1 (SD55_0490), ackB1 (SD55_0759), ackB2 (SD55_1468), ackA2 (SD55_1865).
* 2-Hydroxybutanoic acid <=> 2-Oxobutanoate. 2-Hydroxybutanoic acid + NAD+ <=> 2-Oxobutanoate + NADH + H+ (R01000, EC 1.1.1.27). Catalysed by L-lactate dehydrogenase: ldh1 (SD55_0262), ldh2 (SD55_0931), SD55_1489.

This pathway is Propanoate metabolism - Lactobacillus acidophilus FSI4.
KEGG pathway laf00640
Class: Metabolism > Carbohydrate metabolism
